One subsystem of Path2Models BMID000000141539, a genome-scale metabolic model of Desulfurococcus kamchatkensis (strain 1221n / DSM 18924): 12 reactions and 13 genes.
The model assigns no subsystems; reactions are grouped by the KEGG pathway of their KEGG reaction, so a group may be only a fragment of its pathway. Arrows are two-way because the pipeline did not curate directions.

1. acetyl-CoA:acetoacetyl-CoA C-acetyltransferase (thioester-hydrolysing, carboxymethyl-forming), EC 2.3.3.10, 4.1.3.5
   H(+) + CoA + (3S)-3-hydroxy-3-methylglutaryl-CoA(5-) <=> acetoacetyl-CoA(4-) + H2O + acetyl-CoA(4-)  (intracellular)
   Genes: DKAM_RS01850

2. Acetyl-CoA:acetyl-CoA C-acetyltransferase, EC 2.3.1.16, 2.3.1.9
   CoA + acetoacetyl-CoA(4-) <=> 2 acetyl-CoA(4-)  (intracellular)
   Genes: DKAM_RS03155

3. ATP:(R)-mevalonate 5-phosphotransferase, EC 2.7.1.36
   H(+) + (R)-5-phosphonatomevalonate(3-) + ADP <=> ATP + (R)-mevalonate  (intracellular)
   Genes: mvk or MetaCyc_GHYH_135_MONOMER

4. (R)-Mevalonate:NAD+ oxidoreductase (CoA-acetylating), EC 1.1.1.88
   2 H(+) + 2 NADH(2-) + (3S)-3-hydroxy-3-methylglutaryl-CoA(5-) <=> CoA + (R)-mevalonate + 2 NAD(+)  (intracellular)
   Genes: DKAM_RS03430 or MetaCyc_GHYH_393_MONOMER or MetaCyc_GHYH_728_MONOMER

5. (R)-Mevalonate:NADP+ oxidoreductase (CoA acylating), EC 1.1.1.34
   2 H(+) + (3S)-3-hydroxy-3-methylglutaryl-CoA(5-) + 2 NADPH <=> CoA + (R)-mevalonate + 2 NADP(+)  (intracellular)
   Genes: DKAM_RS03430 or MetaCyc_GHYH_393_MONOMER

6. geranylgeranyl reductase, EC 1.3.1.83
   H(+) + Geranylgeranyl diphosphate + 3 NADPH <=> 3 NADP(+) + Phytyl diphosphate  (intracellular)
   Genes: MetaCyc_GHYH_163_MONOMER

7. Isopentenyl-diphosphate delta3-delta2-isomerase, EC 5.3.3.2
   Dimethylallyl diphosphate <=> Isopentenyl diphosphate  (intracellular)
   Genes: fni or MetaCyc_GHYH_1399_MONOMER

8. GPPSYN-RXN, EC 2.5.1.1, 2.5.1.10, 2.5.1.29
   Dimethylallyl diphosphate + Isopentenyl diphosphate <=> Geranyl diphosphate + diphosphate(3-)  (intracellular)
   Genes: DKAM_RS07110

9. Geranyl-diphosphate:isopentenyl-diphosphate geranyltrans-transferase, EC 2.5.1.1, 2.5.1.10, 2.5.1.29
   Geranyl diphosphate + Isopentenyl diphosphate <=> diphosphate(3-) + Farnesyl diphosphate  (intracellular)
   Genes: DKAM_RS07110

10. trans,trans-Farnesyl-diphosphate:isopentenyl-diphosphate farnesyltranstransferase, EC 2.5.1.29
   Farnesyl diphosphate + Isopentenyl diphosphate <=> diphosphate(3-) + Geranylgeranyl diphosphate  (intracellular)
   Genes: DKAM_RS07110

11. geranylgeranyl-diphosphate:isopentenyl-diphosphate cistransferase (adding 7 isopentenyl units), EC 2.5.1.89
   H(+) + Geranylgeranyl diphosphate + 7 Isopentenyl diphosphate <=> 7 diphosphate(3-) + tritrans,heptacis-undecaprenyl diphosphate  (intracellular)
   Genes: uppS

12. (2E,6E)-farnesyl-diphosphate:isopentenyl-diphosphate cistransferase (adding 8 isopentenyl units), EC 2.5.1.31
   Farnesyl diphosphate + 8 Isopentenyl diphosphate <=> 8 diphosphate(3-) + Undecaprenyl diphosphate  (intracellular)
   Genes: MetaCyc_GHYH_940_MONOMER

Subsystem: Terpenoid backbone biosynthesis